One subsystem of IAI1 (PaulineGHG/aucomana), a genome-scale metabolic model of an organism or community that the file does not name: 5 reactions and 9 genes.

reaction | equation | compartment | EC | gene rule | PMID
uroporphyrinogen decarboxylase | uroporphyrinogen-III + 4 H+ -> 4 CO2 + coproporphyrinogen III | cytosol | - | ECIAI1_4212 | -
coproporphyrinogen III oxidase | coproporphyrinogen III + 2 H+ + dioxygen -> 2 H2O + protoporphyrinogen IX + 2 CO2 | cytosol | - | (ECIAI1_4066) or (ECIAI1_2493) or (ECIAI1_3088) | -
protoporphyrin oxidase, flavoprotein | protoporphyrinogen IX + 3 dioxygen -> protoporphyrin IX + 3 hydrogen peroxide | cytosol | - | (ECIAI1_3988) or (ECIAI1_4043) | -
Mg-protoporphyrin IX magnesium-lyase | ATP + protoporphyrin IX + Mg2+ + H2O -> 3 H+ + Mg-protoporphyrin + phosphate + ADP | cytosol | - | (ECIAI1_1328) or (ECIAI1_3953) | -
S-adenosyl-L-methionine:magnesium-protoporphyrin-IX | S-adenosyl-L-methionine + Mg-protoporphyrin -> S-adenosyl-L-homocysteine + magnesium-protoporphyrin IX 13-monomethyl ester | cytosol | - | ECIAI1_0962 | -

Subsystem: 3,8-divinyl-chlorophyllide a biosynthesis III (aerobic, light independent)